Cardiolipin Biosynthesis CL(22:5(7Z,10Z,13Z,16Z,19Z)/20:2(11Z,14Z)/18:0/14:0) (SMP0713752)

Organism: Rattus norvegicus
Category: Metabolite Pathway / Metabolic
Propagated by homology from SMP0247591

Summary
Cardiolipin (CL) is an important component of the inner mitochondrial membrane where it constitutes about 20% of the total lipid composition. It is essential for the optimal function of numerous enzymes that are involved in mitochondrial energy metabolism (Wikipedia). Cardiolipin biosynthesis occurs mainly in the mitochondria, but there also exists an alternative synthesis route for CDP-diacylglycerol that takes place in the endoplasmic reticulum. This second route may supplement this pathway. All membrane-localized enzymes are coloured dark green in the image. First, dihydroxyacetone phosphate (or glycerone phosphate) from glycolysis is used by the cytosolic enzyme glycerol-3-phosphate dehydrogenase [NAD(+)] to synthesize sn-glycerol 3-phosphate. Second, the mitochondrial outer membrane enzyme glycerol-3-phosphate acyltransferase esterifies an acyl-group to the sn-1 position of sn-glycerol 3-phosphate to form 1-acyl-sn-glycerol 3-phosphate (lysophosphatidic acid or LPA). Third, the enzyme 1-acyl-sn-glycerol-3-phosphate acyltransferase converts LPA into phosphatidic acid (PA or 1,2-diacyl-sn-glycerol 3-phosphate) by esterifying an acyl-group to the sn-2 position of the glycerol backbone. PA is then transferred to the inner mitochondrial membrane to continue cardiolipin synthesis. Fourth, magnesium-dependent phosphatidate cytidylyltransferase catalyzes the conversion of PA into CDP-diacylglycerol. Fifth, CDP-diacylglycerol--glycerol-3-phosphate 3-phosphatidyltransferase synthesizes phosphatidylglycerophosphate (PGP). Sixth, phosphatidylglycerophosphatase and protein-tyrosine phosphatase dephosphorylates PGP to form phosphatidylglycerol (PG). Last, cardiolipin synthase catalyzes the synthesis of cardiolipin by transferring a phosphatidyl group from a second CDP-diacylglycerol to PG. It requires a divalent metal cation cofactor.

References
PMID 15057822, PMID 22673903, PMID 15489334, PMID 15632090